# Cardiolipin Biosynthesis CL(i-13:0/16:0/i-20:0/i-22:0) (SMP0687029)

Organism: Rattus norvegicus
Category: Metabolite Pathway / Metabolic
Propagated by homology from SMP0235618

## Summary
Cardiolipin (CL) is an important component of the inner mitochondrial membrane where it constitutes about 20% of the total lipid composition. It is essential for the optimal function of numerous enzymes that are involved in mitochondrial energy metabolism (Wikipedia). Cardiolipin biosynthesis occurs mainly in the mitochondria, but there also exists an alternative synthesis route for CDP-diacylglycerol that takes place in the endoplasmic reticulum. This second route may supplement this pathway. All membrane-localized enzymes are coloured dark green in the image. First, dihydroxyacetone phosphate (or glycerone phosphate) from glycolysis is used by the cytosolic enzyme glycerol-3-phosphate dehydrogenase [NAD(+)] to synthesize sn-glycerol 3-phosphate. Second, the mitochondrial outer membrane enzyme glycerol-3-phosphate acyltransferase esterifies an acyl-group to the sn-1 position of sn-glycerol 3-phosphate to form 1-acyl-sn-glycerol 3-phosphate (lysophosphatidic acid or LPA). Third, the enzyme 1-acyl-sn-glycerol-3-phosphate acyltransferase converts LPA into phosphatidic acid (PA or 1,2-diacyl-sn-glycerol 3-phosphate) by esterifying an acyl-group to the sn-2 position of the glycerol backbone. PA is then transferred to the inner mitochondrial membrane to continue cardiolipin synthesis. Fourth, magnesium-dependent phosphatidate cytidylyltransferase catalyzes the conversion of PA into CDP-diacylglycerol. Fifth, CDP-diacylglycerol--glycerol-3-phosphate 3-phosphatidyltransferase synthesizes phosphatidylglycerophosphate (PGP). Sixth, phosphatidylglycerophosphatase and protein-tyrosine phosphatase dephosphorylates PGP to form phosphatidylglycerol (PG). Last, cardiolipin synthase catalyzes the synthesis of cardiolipin by transferring a phosphatidyl group from a second CDP-diacylglycerol to PG. It requires a divalent metal cation cofactor.

## References
PMID 15057822, PMID 22673903, PMID 15489334, PMID 15632090